Serotonin and melatonin biosynthesis in Homo sapiens
Subsystem of ecModel (SysBioChalmers/EnzymeConstrained_humanModels), a genome-scale metabolic model of Homo sapiens. It holds 17 reactions and 12 genes.

1. (No1) (HMR_4537No1)
   O2 [cytosol] + tetrahydrobiopterin [cytosol] + tryptophan [cytosol] + 4.1275e-05 prot_P17752 [extracellular] => 4alpha-hydroxytetrahydrobiopterin [cytosol] + 5-hydroxy-L-tryptophan [cytosol]
   Genes: TPH1

2. (arm) (arm_HMR_4559)
   5-hydroxyindoleacetaldehyde + H2O + NAD+ => pmet_HMR_4559  (cytosol)
   Genes: ALDH3A2 or ALDH2 or ALDH1B1 or ALDH9A1 or ALDH7A1

3. (No1) (HMR_4559No1)
   7.9365e-05 prot_P51648 [extracellular] + pmet_HMR_4559 [cytosol] => 5-hydroxyindoleacetate [cytosol] + 2 H+ [cytosol] + NADH [cytosol]
   Genes: ALDH3A2

4. (No2) (HMR_4559No2)
   7.9365e-05 prot_P05091 [extracellular] + pmet_HMR_4559 [cytosol] => 5-hydroxyindoleacetate [cytosol] + 2 H+ [cytosol] + NADH [cytosol]
   Genes: ALDH2

5. (No3) (HMR_4559No3)
   7.9365e-05 prot_P30837 [extracellular] + pmet_HMR_4559 [cytosol] => 5-hydroxyindoleacetate [cytosol] + 2 H+ [cytosol] + NADH [cytosol]
   Genes: ALDH1B1

6. (No4) (HMR_4559No4)
   7.9365e-05 prot_P49189 [extracellular] + pmet_HMR_4559 [cytosol] => 5-hydroxyindoleacetate [cytosol] + 2 H+ [cytosol] + NADH [cytosol]
   Genes: ALDH9A1

7. (No5) (HMR_4559No5)
   7.9365e-05 prot_P49419 [extracellular] + pmet_HMR_4559 [cytosol] => 5-hydroxyindoleacetate [cytosol] + 2 H+ [cytosol] + NADH [cytosol]
   Genes: ALDH7A1

8. (No1) (HMR_4560No1)
   5-hydroxyindoleacetaldehyde [cytosol] + H2O [cytosol] + O2 [cytosol] + 9.2593e-06 prot_Q06278 [extracellular] => 5-hydroxyindoleacetate [cytosol] + H+ [cytosol] + H2O2 [cytosol]
   Genes: AOX1

9. (arm) (arm_HMR_4561)
   5-hydroxyindoleacetaldehyde + H+ + NADPH => pmet_HMR_4561  (cytosol)
   Genes: ADHFE1 or ADH5

10. (No1) (HMR_4561No1)
   0.0064977 prot_Q8IWW8 [extracellular] + pmet_HMR_4561 [cytosol] => 5-hydroxytryptophol [cytosol] + NADP+ [cytosol]
   Genes: ADHFE1

11. (arm) (arm_HMR_4563)
   5-hydroxytryptophol + SAM => pmet_HMR_4563  (cytosol)
   Genes: COMT or LRRC51 or TOMT

12. (No1) (HMR_4563No1)
   0.00028058 prot_P21964 [extracellular] + pmet_HMR_4563 [cytosol] => 5-methoxytryptophol [cytosol] + H+ [cytosol] + SAH [cytosol]
   Genes: COMT

13. (No2) (HMR_4563No2)
   0.00028058 prot_Q8WZ04 [extracellular] + pmet_HMR_4563 [cytosol] => 5-methoxytryptophol [cytosol] + H+ [cytosol] + SAH [cytosol]
   Genes: LRRC51

14. (reversible) (arm) (arm_HMR_4561_REV)
   5-hydroxytryptophol + NADP+ => pmet_HMR_4561_REV  (cytosol)
   Genes: ADHFE1 or ADH5

15. (reversible) (No1) (HMR_4561_REVNo1)
   0.0064977 prot_Q8IWW8 [extracellular] + pmet_HMR_4561_REV [cytosol] => 5-hydroxyindoleacetaldehyde [cytosol] + H+ [cytosol] + NADPH [cytosol]
   Genes: ADHFE1

16. (reversible) (No2) (HMR_4561_REVNo2)
   9.812e-07 prot_P11766 [extracellular] + pmet_HMR_4561_REV [cytosol] => 5-hydroxyindoleacetaldehyde [cytosol] + H+ [cytosol] + NADPH [cytosol]
   Genes: ADH5

17. (No2) (HMR_4561No2)
   5.7774e-08 prot_P11766 [extracellular] + pmet_HMR_4561 [cytosol] => 5-hydroxytryptophol [cytosol] + NADP+ [cytosol]
   Genes: ADH5

Genes: TPH1, ALDH3A2, ALDH2, ALDH1B1, ALDH9A1, ALDH7A1, AOX1, ADHFE1, ADH5, COMT, LRRC51, TOMT